One subsystem of bg11-EX_photon_e:478.046-control_7h_30Context_Model (extrevaro/e-merlin), a genome-scale metabolic model of an organism or community that the file does not name: 25 reactions and 7 genes.
The model file names no subsystems; reactions are grouped by the subsystem or pathway that their identifiers have in BiGG, VMH, KEGG or MetaCyc, so a group may be only a fragment of its pathway.

- H+ + NADH + Dihydroxyacetone phosphate <=> NAD+ + Glycerol 3-phosphate in the cytosol. Glycerol 3 phosphate dehydrogenase  NAD (EC 1.1.1.8, 1.1.1.94), encoded by SGL_RS04330.
- Palmitoyl-ACP (n-C16:0ACP) + Glycerol 3-phosphate => Acyl carrier protein + 1-hexadecanoyl-sn-glycerol 3-phosphate in the cytosol. Glycerol-3-phosphate acyltransferase (C16:0) (EC 2.3.1.15), encoded by SGL_RS04070 or SGL_RS09225.
- Palmitoyl-ACP (n-C16:0ACP) + 1-hexadecanoyl-sn-glycerol 3-phosphate => Acyl carrier protein + 1,2-dihexadecanoyl-sn-glycerol 3-phosphate in the cytosol. 1-hexadecanoyl-sn-glycerol 3-phosphate O-acyltransferase (n-C16:0) (EC 2.3.1.51), encoded by SGL_RS12400.
- H+ + 1,2-dihexadecanoyl-sn-glycerol 3-phosphate + CTP C9H12N3O14P3 => Diphosphate + CDP-1,2-dihexadecanoylglycerol in the cytosol. CDP-diacylglycerol synthetase (n-C16:0) (EC 2.7.7.41), encoded by SGL_RS07110.
- CDP-1,2-dihexadecanoylglycerol + Glycerol 3-phosphate => H+ + CMP C9H12N3O8P + Phosphatidylglycerophosphate (dihexadecanoyl, n-C16:0) in the cytosol. Phosphatidylglycerol synthase (n-C16:0) (EC 2.7.8.5), encoded by SGL_RS11680.
- H2O + Phosphatidylglycerophosphate (dihexadecanoyl, n-C16:0) => Phosphate + Phosphatidylglycerol (dihexadecanoyl, n-C16:0) in the cytosol. Phosphatidylglycerol phosphate phosphatase (n-C16:0) (EC 3.1.3.27), no gene assigned.
- H2O + 1,2-dihexadecanoyl-sn-glycerol 3-phosphate => Phosphate + 1,2-Diacyl-sn-glycerol (dihexadecanoyl, n-C16:0) in the cytosol. Phosphatidate phosphatase (n-C16:0) (EC 3.1.3.4), encoded by SGL_RS14980.
- Cis-hexadec-9-enoyl-[acyl-carrier protein] (n-C16:1) + Glycerol 3-phosphate => Acyl carrier protein + 1-hexadec-9-enoyl-sn-glycerol 3-phosphate in the cytosol. Glycerol-3-phosphate acyltransferase (C16:1) (EC 2.3.1.15), encoded by SGL_RS04070 or SGL_RS09225.
- Cis-hexadec-9-enoyl-[acyl-carrier protein] (n-C16:1) + 1-hexadec-9-enoyl-sn-glycerol 3-phosphate => Acyl carrier protein + 1,2-dihexadec-9-enoyl-sn-glycerol 3-phosphate in the cytosol. 1-hexadec-7-enoyl-sn-glycerol 3-phosphate O-acyltransferase (n-C16:1) (EC 2.3.1.51), encoded by SGL_RS12400.
- H+ + 1,2-dihexadec-9-enoyl-sn-glycerol 3-phosphate + CTP C9H12N3O14P3 => Diphosphate + CDP-1,2-dihexadec-9-enoylglycerol in the cytosol. CDP-diacylglycerol synthetase (n-C16:1) (EC 2.7.7.41), encoded by SGL_RS07110.
- CDP-1,2-dihexadec-9-enoylglycerol + Glycerol 3-phosphate => H+ + CMP C9H12N3O8P + Phosphatidylglycerophosphate (dihexadec-9-enoyl, n-C16:1) in the cytosol. Phosphatidylglycerol synthase (n-C16:1) (EC 2.7.8.5), encoded by SGL_RS11680.
- H2O + Phosphatidylglycerophosphate (dihexadec-9-enoyl, n-C16:1) => Phosphate + Phosphatidylglycerol (dihexadec-9-enoyl, n-C16:1) in the cytosol. Phosphatidylglycerol phosphate phosphatase (n-C16:1) (EC 3.1.3.27), no gene assigned.
- H2O + 1,2-dihexadec-9-enoyl-sn-glycerol 3-phosphate => Phosphate + 1,2-Diacyl-sn-glycerol (dihexadec-9-enoyl, n-C16:1) in the cytosol. Phosphatidate phosphatase (n-C16:1), encoded by SGL_RS14980.
- Octadecanoyl-ACP (n-C18:0ACP) + Glycerol 3-phosphate => Acyl carrier protein + 1-octadecanoyl-sn-glycerol 3-phosphate in the cytosol. Glycerol-3-phosphate acyltransferase (C18:0) (EC 2.3.1.15), encoded by SGL_RS04070 or SGL_RS09225.
- 1-octadecanoyl-sn-glycerol 3-phosphate + Octadecanoyl-ACP (n-C18:0ACP) => Acyl carrier protein + 1,2-dioctadecanoyl-sn-glycerol 3-phosphate in the cytosol. 1-octadecanoyl-sn-glycerol 3-phosphate O-acyltransferase (n-C18:0) (EC 2.3.1.51), encoded by SGL_RS12400.
- H+ + 1,2-dioctadecanoyl-sn-glycerol 3-phosphate + CTP C9H12N3O14P3 => Diphosphate + CDP-1,2-dioctadecanoylglycerol in the cytosol. CDP-diacylglycerol synthetase (n-C18:0) (EC 2.7.7.41), encoded by SGL_RS07110.
- CDP-1,2-dioctadecanoylglycerol + Glycerol 3-phosphate => H+ + CMP C9H12N3O8P + Phosphatidylglycerophosphate (dioctadecanoyl, n-C18:0) in the cytosol. Phosphatidylglycerol synthase (n-C18:0) (EC 2.7.8.5), encoded by SGL_RS11680.
- H2O + Phosphatidylglycerophosphate (dioctadecanoyl, n-C18:0) => Phosphate + Phosphatidylglycerol (dioctadecanoyl, n-C18:0) in the cytosol. Phosphatidylglycerol phosphate phosphatase (n-C18:0) (EC 3.1.3.27), no gene assigned.
- H2O + 1,2-dioctadecanoyl-sn-glycerol 3-phosphate => Phosphate + 1,2-Diacyl-sn-glycerol (dioctadecanoyl, n-C18:0) in the cytosol. Phosphatidate phosphatase (n-C18:0), encoded by SGL_RS14980.
- Cis-octadec-11-enoyl-[acyl-carrier protein] (n-C18:1) + Glycerol 3-phosphate => Acyl carrier protein + 1-octadec-11-enoyl-sn-glycerol 3-phosphate in the cytosol. Glycerol-3-phosphate acyltransferase (C18:1) (EC 2.3.1.15), encoded by SGL_RS04070 or SGL_RS09225.
- 1-octadec-11-enoyl-sn-glycerol 3-phosphate + Cis-octadec-11-enoyl-[acyl-carrier protein] (n-C18:1) => Acyl carrier protein + 1,2-dioctadec-11-enoyl-sn-glycerol 3-phosphate in the cytosol. 1-octadec-7-enoyl-sn-glycerol 3-phosphate O-acyltransferase (n-C18:1) (EC 2.3.1.51), encoded by SGL_RS12400.
- H+ + 1,2-dioctadec-11-enoyl-sn-glycerol 3-phosphate + CTP C9H12N3O14P3 => Diphosphate + CDP-1,2-dioctadec-11-enoylglycerol in the cytosol. CDP-diacylglycerol synthetase (n-C18:1) (EC 2.7.7.41), encoded by SGL_RS07110.
- CDP-1,2-dioctadec-11-enoylglycerol + Glycerol 3-phosphate => H+ + CMP C9H12N3O8P + Phosphatidylglycerophosphate (dioctadec-11-enoyl, n-C18:1) in the cytosol. Phosphatidylglycerol synthase (n-C18:1) (EC 2.7.8.5), encoded by SGL_RS11680.
- H2O + Phosphatidylglycerophosphate (dioctadec-11-enoyl, n-C18:1) => Phosphate + Phosphatidylglycerol (dioctadec-11-enoyl, n-C18:1) in the cytosol. Phosphatidylglycerol phosphate phosphatase (n-C18:1) (EC 3.1.3.27), no gene assigned.
- H2O + 1,2-dioctadec-11-enoyl-sn-glycerol 3-phosphate => Phosphate + 1,2-Diacyl-sn-glycerol (dioctadec-11-enoyl, n-C18:1) in the cytosol. Phosphatidate phosphatase (n-C18:1), encoded by SGL_RS14980.

Genes: SGL_RS12400, SGL_RS04070, SGL_RS09225, SGL_RS07110, SGL_RS04330, SGL_RS14980, SGL_RS11680

Subsystem: Glycerophospholipid metabolism